Lysine biosynthesis in Bacteroides fragilis (strain 638R)
Subsystem of Path2Models BMID000000141545, a genome-scale metabolic model of Bacteroides fragilis (strain 638R). It holds 15 reactions and 21 genes.
The model assigns no subsystems; reactions are grouped by the KEGG pathway of their KEGG reaction, so a group may be only a fragment of its pathway. Arrows are two-way because the pipeline did not curate directions.

reaction | equation | compartment | EC | gene rule | PMID
ATP:L-aspartate 4-phosphotransferase | ATP + L-aspartate(1-) <-> 4-phosphonato-L-aspartic acid(2-) + ADP | intracellular | 2.7.2.4 | BF638R_0573 or BF638R_0605 or BF638R_2894 or MetaCyc_GHND_553_MONOMER or MetaCyc_GHND_2807_MONOMER | -
L-Aspartate-4-semialdehyde:NADP+ oxidoreductase (phosphorylating) | H(+) + 4-phosphonato-L-aspartic acid(2-) + NADPH <-> L-aspartate 4-semialdehyde + NADP(+) + phosphate | intracellular | 1.2.1.11 | BF638R_0450 or MetaCyc_GHND_432_MONOMER | -
L-Homoserine:NAD+ oxidoreductase | H(+) + NADH(2-) + L-aspartate 4-semialdehyde <-> L-homoserine zwitterion + NAD(+) | intracellular | 1.1.1.3 | BF638R_0605 | -
L-homoserine:NADP+ oxidoreductase | H(+) + L-aspartate 4-semialdehyde + NADPH <-> L-homoserine zwitterion + NADP(+) | intracellular | 1.1.1.3 | BF638R_0605 | -
2,3,4,5-Tetrahydrodipicolinate:NADP+ oxidoreductase | H(+) + NADPH + (S)-2,3-dihydrodipicolinate <-> (S)-2,3,4,5-tetrahydrodipicolinate(2-) + NADP(+) | intracellular | 1.3.1.26 | BF638R_0134 | -
meso-2,6-diaminoheptanedioate:NADP+ oxidoreductase (deaminating) | H2O + NADP(+) + meso-2,6-diaminopimelic acid dizwitterion <-> H(+) + NH4(+) + (S)-2-amino-6-oxopimelate + NADPH | intracellular | 1.4.1.16 | BF638R_3505 | -
R04336 | H(+) + H2O + (S)-2,3,4,5-tetrahydrodipicolinate(2-) <-> (S)-2-amino-6-oxopimelate | intracellular | 3.5.99.- | - | -
LL-2,6-diaminoheptanedioate:2-oxoglutarate aminotransferase | H(+) + H2O + (S)-2,3,4,5-tetrahydrodipicolinate(2-) + L-glutamate <-> 2-oxoglutarate + (2S,6S)-2,6-diaminopimelic acid dizwitterion | intracellular | 2.6.1.83 | BF638R_2671 | -
LL-2,6-Diaminoheptanedioate 2-epimerase | (2S,6S)-2,6-diaminopimelic acid dizwitterion <-> meso-2,6-diaminopimelic acid dizwitterion | intracellular | 5.1.1.7 | BF638R_2670 or MetaCyc_GHND_2593_MONOMER | -
meso-2,6-diaminoheptanedioate carboxy-lyase (L-lysine-forming) | H(+) + meso-2,6-diaminopimelic acid dizwitterion <-> CO(2) + L-lysinium(1+) | intracellular | 4.1.1.20 | BF638R_2893 or MetaCyc_GHND_2806_MONOMER | -
UDP-N-acetylmuramoyl-L-alanyl-D-glutamate:(L)-meso-2,6-diaminoheptanedioate gamma-ligase (ADP-forming) | H(+) + UDP-N-acetylmuramoyl-L-alanyl-D-gamma-glutamyl-meso-2,6-diaminoheptanedioate(4-) + ADP + phosphate <-> ATP + meso-2,6-diaminopimelic acid dizwitterion + UDP-N-acetylmuramoyl-L-alanyl-D-glutamate(4-) | intracellular | 6.3.2.13 | BF638R_0310 or MetaCyc_GHND_296_MONOMER | -
2,3,4,5-Tetrahydrodipicolinate:NAD+ oxidoreductase | H(+) + NADH(2-) + (S)-2,3-dihydrodipicolinate <-> (S)-2,3,4,5-tetrahydrodipicolinate(2-) + NAD(+) | intracellular | 1.3.1.26 | BF638R_0134 | -
L-aspartate-4-semialdehyde hydro-lyase [adding pyruvate and cyclizing; (2S,4S)-4-hydroxy-2,3,4,5-tetrahydrodipicolinate-forming] | pyruvate + L-aspartate 4-semialdehyde <-> H(+) + H2O + (4S)-4-hydroxy-2,3,4,5-tetrahydro-(2S)-dipicolinate | intracellular | 4.3.3.-, 4.3.3.7 | BF638R_2446 or MetaCyc_GHND_2365_MONOMER | -
UDP-N-acetylmuramoyl-L-alanyl-D-glutamyl-meso-2,6-diaminoheptanedioate:D-alanyl-D-alanine ligase(ADP-forming) | H(+) + UDP-N-acetylmuramoyl-L-alanyl-D-glutamyl-6-carboxy-L-lysyl-D-alanyl-D-alanine + ADP + phosphate <-> UDP-N-acetylmuramoyl-L-alanyl-D-gamma-glutamyl-meso-2,6-diaminoheptanedioate(4-) + ATP + D-alanyl-D-alanine | intracellular | 6.3.2.10, 6.3.2.15 | BF638R_0457 or MetaCyc_GHND_439_MONOMER | -
2-Hydroxybutane-1,2,4-tricarboxylate hydro-lyase | H2O + but-1-ene-1,2,4-tricarboxylate <-> (2R)-homocitrate | intracellular | 4.2.1.114, 4.2.1.36, 4.2.1.79 | BF638R_3569 | -

Genes: BF638R_0573, BF638R_0605, BF638R_2894, MetaCyc_GHND_553_MONOMER, MetaCyc_GHND_2807_MONOMER, BF638R_0450, MetaCyc_GHND_432_MONOMER, BF638R_2671, BF638R_0457, MetaCyc_GHND_439_MONOMER, BF638R_2446, MetaCyc_GHND_2365_MONOMER, BF638R_0134, BF638R_3505, BF638R_2670, MetaCyc_GHND_2593_MONOMER, BF638R_2893, MetaCyc_GHND_2806_MONOMER, BF638R_0310, MetaCyc_GHND_296_MONOMER, BF638R_3569